Lu2021-Genome scale metabolic models for yeast species of clade Pichiaceae (rpazuki/Organisms-Of-Interest): Reactions with no subsystem (part 9 of 11)
Organism: an organism or community that the file does not name
1846 reactions and 320 genes.

reaction | equation | compartment | EC | gene rule | PMID
r_3887: phosphatidylethanolamine (1-18:0, 2-16:1) transport, ER membrane-cell envelope | phosphatidylethanolamine (1-18:0, 2-16:1) [endoplasmic reticulum membrane] <=> phosphatidylethanolamine (1-18:0, 2-16:1) [cell envelope] | several | - | YDR093W [Komagataella_pastoris@Seq_1897] or YDR093W [Komagataella_pastoris@Seq_2302] or YDR093W [Komagataella_pastoris@Seq_247] | -
r_3776: phosphatidylethanolamine (1-18:1, 2-16:1) transport, mitochondrial membrane-ER membrane | phosphatidylethanolamine (1-18:1, 2-16:1) [mitochondrial membrane] <=> phosphatidylethanolamine (1-18:1, 2-16:1) [endoplasmic reticulum membrane] | several | - | - | -
r_4000: phosphatidylethanolamine (1-18:1, 2-16:1) [endoplasmic reticulum membrane] SLIME rxn | phosphatidylethanolamine (1-18:1, 2-16:1) [endoplasmic reticulum membrane] => 0.715992 phosphatidylethanolamine backbone [endoplasmic reticulum membrane] + 0.254413 C16:1 chain [cytoplasm] + 0.282467 C18:1 chain [cytoplasm] | several | - | - | -
r_3742: phosphatidylethanolamine (1-18:1, 2-16:1) transport, ER membrane-lipid particle | phosphatidylethanolamine (1-18:1, 2-16:1) [endoplasmic reticulum membrane] <=> phosphatidylethanolamine (1-18:1, 2-16:1) [lipid particle] | several | - | - | -
r_3824: phosphatidylethanolamine (1-18:1, 2-16:1) transport, Golgi membrane-ER membrane | phosphatidylethanolamine (1-18:1, 2-16:1) [Golgi membrane] <=> phosphatidylethanolamine (1-18:1, 2-16:1) [endoplasmic reticulum membrane] | several | - | YDR093W [Komagataella_pastoris@Seq_1897] or YDR093W [Komagataella_pastoris@Seq_2302] or YDR093W [Komagataella_pastoris@Seq_247] | -
r_3856: phosphatidylethanolamine (1-18:1, 2-16:1) transport, vacuolar membrane-ER membrane | phosphatidylethanolamine (1-18:1, 2-16:1) [vacuolar membrane] <=> phosphatidylethanolamine (1-18:1, 2-16:1) [endoplasmic reticulum membrane] | several | - | - | -
r_3888: phosphatidylethanolamine (1-18:1, 2-16:1) transport, ER membrane-cell envelope | phosphatidylethanolamine (1-18:1, 2-16:1) [endoplasmic reticulum membrane] <=> phosphatidylethanolamine (1-18:1, 2-16:1) [cell envelope] | several | - | YDR093W [Komagataella_pastoris@Seq_1897] or YDR093W [Komagataella_pastoris@Seq_2302] or YDR093W [Komagataella_pastoris@Seq_247] | -
r_3777: phosphatidylethanolamine (1-16:0, 2-18:1) transport, mitochondrial membrane-ER membrane | phosphatidylethanolamine (1-16:0, 2-18:1) [mitochondrial membrane] <=> phosphatidylethanolamine (1-16:0, 2-18:1) [endoplasmic reticulum membrane] | several | - | - | -
r_4001: phosphatidylethanolamine (1-16:0, 2-18:1) [endoplasmic reticulum membrane] SLIME rxn | phosphatidylethanolamine (1-16:0, 2-18:1) [endoplasmic reticulum membrane] => 0.718008 phosphatidylethanolamine backbone [endoplasmic reticulum membrane] + 0.256429 C16:0 chain [cytoplasm] + 0.282467 C18:1 chain [cytoplasm] | several | - | - | -
r_3743: phosphatidylethanolamine (1-16:0, 2-18:1) transport, ER membrane-lipid particle | phosphatidylethanolamine (1-16:0, 2-18:1) [endoplasmic reticulum membrane] <=> phosphatidylethanolamine (1-16:0, 2-18:1) [lipid particle] | several | - | - | -
r_3825: phosphatidylethanolamine (1-16:0, 2-18:1) transport, Golgi membrane-ER membrane | phosphatidylethanolamine (1-16:0, 2-18:1) [Golgi membrane] <=> phosphatidylethanolamine (1-16:0, 2-18:1) [endoplasmic reticulum membrane] | several | - | YDR093W [Komagataella_pastoris@Seq_1897] or YDR093W [Komagataella_pastoris@Seq_2302] or YDR093W [Komagataella_pastoris@Seq_247] | -
r_3857: phosphatidylethanolamine (1-16:0, 2-18:1) transport, vacuolar membrane-ER membrane | phosphatidylethanolamine (1-16:0, 2-18:1) [vacuolar membrane] <=> phosphatidylethanolamine (1-16:0, 2-18:1) [endoplasmic reticulum membrane] | several | - | - | -
r_3889: phosphatidylethanolamine (1-16:0, 2-18:1) transport, ER membrane-cell envelope | phosphatidylethanolamine (1-16:0, 2-18:1) [endoplasmic reticulum membrane] <=> phosphatidylethanolamine (1-16:0, 2-18:1) [cell envelope] | several | - | YDR093W [Komagataella_pastoris@Seq_1897] or YDR093W [Komagataella_pastoris@Seq_2302] or YDR093W [Komagataella_pastoris@Seq_247] | -
r_3778: phosphatidylethanolamine (1-16:1, 2-18:1) transport, mitochondrial membrane-ER membrane | phosphatidylethanolamine (1-16:1, 2-18:1) [mitochondrial membrane] <=> phosphatidylethanolamine (1-16:1, 2-18:1) [endoplasmic reticulum membrane] | several | - | - | -
r_4002: phosphatidylethanolamine (1-16:1, 2-18:1) [endoplasmic reticulum membrane] SLIME rxn | phosphatidylethanolamine (1-16:1, 2-18:1) [endoplasmic reticulum membrane] => 0.715992 phosphatidylethanolamine backbone [endoplasmic reticulum membrane] + 0.254413 C16:1 chain [cytoplasm] + 0.282467 C18:1 chain [cytoplasm] | several | - | - | -
r_3744: phosphatidylethanolamine (1-16:1, 2-18:1) transport, ER membrane-lipid particle | phosphatidylethanolamine (1-16:1, 2-18:1) [endoplasmic reticulum membrane] <=> phosphatidylethanolamine (1-16:1, 2-18:1) [lipid particle] | several | - | - | -
r_3826: phosphatidylethanolamine (1-16:1, 2-18:1) transport, Golgi membrane-ER membrane | phosphatidylethanolamine (1-16:1, 2-18:1) [Golgi membrane] <=> phosphatidylethanolamine (1-16:1, 2-18:1) [endoplasmic reticulum membrane] | several | - | YDR093W [Komagataella_pastoris@Seq_1897] or YDR093W [Komagataella_pastoris@Seq_2302] or YDR093W [Komagataella_pastoris@Seq_247] | -
r_3858: phosphatidylethanolamine (1-16:1, 2-18:1) transport, vacuolar membrane-ER membrane | phosphatidylethanolamine (1-16:1, 2-18:1) [vacuolar membrane] <=> phosphatidylethanolamine (1-16:1, 2-18:1) [endoplasmic reticulum membrane] | several | - | - | -
r_3890: phosphatidylethanolamine (1-16:1, 2-18:1) transport, ER membrane-cell envelope | phosphatidylethanolamine (1-16:1, 2-18:1) [endoplasmic reticulum membrane] <=> phosphatidylethanolamine (1-16:1, 2-18:1) [cell envelope] | several | - | YDR093W [Komagataella_pastoris@Seq_1897] or YDR093W [Komagataella_pastoris@Seq_2302] or YDR093W [Komagataella_pastoris@Seq_247] | -
r_3779: phosphatidylethanolamine (1-18:0, 2-18:1) transport, mitochondrial membrane-ER membrane | phosphatidylethanolamine (1-18:0, 2-18:1) [mitochondrial membrane] <=> phosphatidylethanolamine (1-18:0, 2-18:1) [endoplasmic reticulum membrane] | several | - | - | -
r_4003: phosphatidylethanolamine (1-18:0, 2-18:1) [endoplasmic reticulum membrane] SLIME rxn | phosphatidylethanolamine (1-18:0, 2-18:1) [endoplasmic reticulum membrane] => 0.746062 phosphatidylethanolamine backbone [endoplasmic reticulum membrane] + 0.284483 C18:0 chain [cytoplasm] + 0.282467 C18:1 chain [cytoplasm] | several | - | - | -
r_3745: phosphatidylethanolamine (1-18:0, 2-18:1) transport, ER membrane-lipid particle | phosphatidylethanolamine (1-18:0, 2-18:1) [endoplasmic reticulum membrane] <=> phosphatidylethanolamine (1-18:0, 2-18:1) [lipid particle] | several | - | - | -
r_3827: phosphatidylethanolamine (1-18:0, 2-18:1) transport, Golgi membrane-ER membrane | phosphatidylethanolamine (1-18:0, 2-18:1) [Golgi membrane] <=> phosphatidylethanolamine (1-18:0, 2-18:1) [endoplasmic reticulum membrane] | several | - | YDR093W [Komagataella_pastoris@Seq_1897] or YDR093W [Komagataella_pastoris@Seq_2302] or YDR093W [Komagataella_pastoris@Seq_247] | -
r_3859: phosphatidylethanolamine (1-18:0, 2-18:1) transport, vacuolar membrane-ER membrane | phosphatidylethanolamine (1-18:0, 2-18:1) [vacuolar membrane] <=> phosphatidylethanolamine (1-18:0, 2-18:1) [endoplasmic reticulum membrane] | several | - | - | -
r_3891: phosphatidylethanolamine (1-18:0, 2-18:1) transport, ER membrane-cell envelope | phosphatidylethanolamine (1-18:0, 2-18:1) [endoplasmic reticulum membrane] <=> phosphatidylethanolamine (1-18:0, 2-18:1) [cell envelope] | several | - | YDR093W [Komagataella_pastoris@Seq_1897] or YDR093W [Komagataella_pastoris@Seq_2302] or YDR093W [Komagataella_pastoris@Seq_247] | -
r_3780: phosphatidylethanolamine (1-18:1, 2-18:1) transport, mitochondrial membrane-ER membrane | phosphatidylethanolamine (1-18:1, 2-18:1) [mitochondrial membrane] <=> phosphatidylethanolamine (1-18:1, 2-18:1) [endoplasmic reticulum membrane] | several | - | - | -
r_4004: phosphatidylethanolamine (1-18:1, 2-18:1) [endoplasmic reticulum membrane] SLIME rxn | phosphatidylethanolamine (1-18:1, 2-18:1) [endoplasmic reticulum membrane] => 0.744046 phosphatidylethanolamine backbone [endoplasmic reticulum membrane] + 0.564934 C18:1 chain [cytoplasm] | several | - | - | -
r_3746: phosphatidylethanolamine (1-18:1, 2-18:1) transport, ER membrane-lipid particle | phosphatidylethanolamine (1-18:1, 2-18:1) [endoplasmic reticulum membrane] <=> phosphatidylethanolamine (1-18:1, 2-18:1) [lipid particle] | several | - | - | -
r_3828: phosphatidylethanolamine (1-18:1, 2-18:1) transport, Golgi membrane-ER membrane | phosphatidylethanolamine (1-18:1, 2-18:1) [Golgi membrane] <=> phosphatidylethanolamine (1-18:1, 2-18:1) [endoplasmic reticulum membrane] | several | - | YDR093W [Komagataella_pastoris@Seq_1897] or YDR093W [Komagataella_pastoris@Seq_2302] or YDR093W [Komagataella_pastoris@Seq_247] | -
r_3860: phosphatidylethanolamine (1-18:1, 2-18:1) transport, vacuolar membrane-ER membrane | phosphatidylethanolamine (1-18:1, 2-18:1) [vacuolar membrane] <=> phosphatidylethanolamine (1-18:1, 2-18:1) [endoplasmic reticulum membrane] | several | - | - | -
r_3892: phosphatidylethanolamine (1-18:1, 2-18:1) transport, ER membrane-cell envelope | phosphatidylethanolamine (1-18:1, 2-18:1) [endoplasmic reticulum membrane] <=> phosphatidylethanolamine (1-18:1, 2-18:1) [cell envelope] | several | - | YDR093W [Komagataella_pastoris@Seq_1897] or YDR093W [Komagataella_pastoris@Seq_2302] or YDR093W [Komagataella_pastoris@Seq_247] | -
r_3813: phosphatidyl-L-serine (1-16:0, 2-16:1) transport, ER membrane-Golgi membrane | phosphatidyl-L-serine (1-16:0, 2-16:1) [endoplasmic reticulum membrane] <=> phosphatidyl-L-serine (1-16:0, 2-16:1) [Golgi membrane] | several | - | YIL048W [Komagataella_pastoris@Seq_1797] or YMR162C [Komagataella_pastoris@Seq_729] | -
r_3814: phosphatidyl-L-serine (1-16:1, 2-16:1) transport, ER membrane-Golgi membrane | phosphatidyl-L-serine (1-16:1, 2-16:1) [endoplasmic reticulum membrane] <=> phosphatidyl-L-serine (1-16:1, 2-16:1) [Golgi membrane] | several | - | YIL048W [Komagataella_pastoris@Seq_1797] or YMR162C [Komagataella_pastoris@Seq_729] | -
r_3815: phosphatidyl-L-serine (1-18:0, 2-16:1) transport, ER membrane-Golgi membrane | phosphatidyl-L-serine (1-18:0, 2-16:1) [endoplasmic reticulum membrane] <=> phosphatidyl-L-serine (1-18:0, 2-16:1) [Golgi membrane] | several | - | YIL048W [Komagataella_pastoris@Seq_1797] or YMR162C [Komagataella_pastoris@Seq_729] | -
r_3816: phosphatidyl-L-serine (1-18:1, 2-16:1) transport, ER membrane-Golgi membrane | phosphatidyl-L-serine (1-18:1, 2-16:1) [endoplasmic reticulum membrane] <=> phosphatidyl-L-serine (1-18:1, 2-16:1) [Golgi membrane] | several | - | YIL048W [Komagataella_pastoris@Seq_1797] or YMR162C [Komagataella_pastoris@Seq_729] | -
r_3817: phosphatidyl-L-serine (1-16:0, 2-18:1) transport, ER membrane-Golgi membrane | phosphatidyl-L-serine (1-16:0, 2-18:1) [endoplasmic reticulum membrane] <=> phosphatidyl-L-serine (1-16:0, 2-18:1) [Golgi membrane] | several | - | YIL048W [Komagataella_pastoris@Seq_1797] or YMR162C [Komagataella_pastoris@Seq_729] | -
r_3818: phosphatidyl-L-serine (1-16:1, 2-18:1) transport, ER membrane-Golgi membrane | phosphatidyl-L-serine (1-16:1, 2-18:1) [endoplasmic reticulum membrane] <=> phosphatidyl-L-serine (1-16:1, 2-18:1) [Golgi membrane] | several | - | YIL048W [Komagataella_pastoris@Seq_1797] or YMR162C [Komagataella_pastoris@Seq_729] | -
r_3819: phosphatidyl-L-serine (1-18:0, 2-18:1) transport, ER membrane-Golgi membrane | phosphatidyl-L-serine (1-18:0, 2-18:1) [endoplasmic reticulum membrane] <=> phosphatidyl-L-serine (1-18:0, 2-18:1) [Golgi membrane] | several | - | YIL048W [Komagataella_pastoris@Seq_1797] or YMR162C [Komagataella_pastoris@Seq_729] | -
r_3820: phosphatidyl-L-serine (1-18:1, 2-18:1) transport, ER membrane-Golgi membrane | phosphatidyl-L-serine (1-18:1, 2-18:1) [endoplasmic reticulum membrane] <=> phosphatidyl-L-serine (1-18:1, 2-18:1) [Golgi membrane] | several | - | YIL048W [Komagataella_pastoris@Seq_1797] or YMR162C [Komagataella_pastoris@Seq_729] | -
r_3845: phosphatidyl-L-serine (1-16:0, 2-16:1) transport, ER membrane-vacuolar membrane | phosphatidyl-L-serine (1-16:0, 2-16:1) [endoplasmic reticulum membrane] <=> phosphatidyl-L-serine (1-16:0, 2-16:1) [vacuolar membrane] | several | - | - | -
r_3846: phosphatidyl-L-serine (1-16:1, 2-16:1) transport, ER membrane-vacuolar membrane | phosphatidyl-L-serine (1-16:1, 2-16:1) [endoplasmic reticulum membrane] <=> phosphatidyl-L-serine (1-16:1, 2-16:1) [vacuolar membrane] | several | - | - | -
r_3847: phosphatidyl-L-serine (1-18:0, 2-16:1) transport, ER membrane-vacuolar membrane | phosphatidyl-L-serine (1-18:0, 2-16:1) [endoplasmic reticulum membrane] <=> phosphatidyl-L-serine (1-18:0, 2-16:1) [vacuolar membrane] | several | - | - | -
r_3848: phosphatidyl-L-serine (1-18:1, 2-16:1) transport, ER membrane-vacuolar membrane | phosphatidyl-L-serine (1-18:1, 2-16:1) [endoplasmic reticulum membrane] <=> phosphatidyl-L-serine (1-18:1, 2-16:1) [vacuolar membrane] | several | - | - | -
r_3849: phosphatidyl-L-serine (1-16:0, 2-18:1) transport, ER membrane-vacuolar membrane | phosphatidyl-L-serine (1-16:0, 2-18:1) [endoplasmic reticulum membrane] <=> phosphatidyl-L-serine (1-16:0, 2-18:1) [vacuolar membrane] | several | - | - | -
r_3850: phosphatidyl-L-serine (1-16:1, 2-18:1) transport, ER membrane-vacuolar membrane | phosphatidyl-L-serine (1-16:1, 2-18:1) [endoplasmic reticulum membrane] <=> phosphatidyl-L-serine (1-16:1, 2-18:1) [vacuolar membrane] | several | - | - | -
r_3851: phosphatidyl-L-serine (1-18:0, 2-18:1) transport, ER membrane-vacuolar membrane | phosphatidyl-L-serine (1-18:0, 2-18:1) [endoplasmic reticulum membrane] <=> phosphatidyl-L-serine (1-18:0, 2-18:1) [vacuolar membrane] | several | - | - | -
r_3852: phosphatidyl-L-serine (1-18:1, 2-18:1) transport, ER membrane-vacuolar membrane | phosphatidyl-L-serine (1-18:1, 2-18:1) [endoplasmic reticulum membrane] <=> phosphatidyl-L-serine (1-18:1, 2-18:1) [vacuolar membrane] | several | - | - | -
r_3877: phosphatidylcholine (1-16:0, 2-16:1) transport, ER membrane-cell envelope | phosphatidylcholine (1-16:0, 2-16:1) [endoplasmic reticulum membrane] <=> phosphatidylcholine (1-16:0, 2-16:1) [cell envelope] | several | - | - | -
r_3878: phosphatidylcholine (1-16:1, 2-16:1) transport, ER membrane-cell envelope | phosphatidylcholine (1-16:1, 2-16:1) [endoplasmic reticulum membrane] <=> phosphatidylcholine (1-16:1, 2-16:1) [cell envelope] | several | - | - | -
r_3879: phosphatidylcholine (1-18:0, 2-16:1) transport, ER membrane-cell envelope | phosphatidylcholine (1-18:0, 2-16:1) [endoplasmic reticulum membrane] <=> phosphatidylcholine (1-18:0, 2-16:1) [cell envelope] | several | - | - | -
r_3880: phosphatidylcholine (1-18:1, 2-16:1) transport, ER membrane-cell envelope | phosphatidylcholine (1-18:1, 2-16:1) [endoplasmic reticulum membrane] <=> phosphatidylcholine (1-18:1, 2-16:1) [cell envelope] | several | - | - | -
r_3881: phosphatidylcholine (1-16:0, 2-18:1) transport, ER membrane-cell envelope | phosphatidylcholine (1-16:0, 2-18:1) [endoplasmic reticulum membrane] <=> phosphatidylcholine (1-16:0, 2-18:1) [cell envelope] | several | - | - | -
r_3882: phosphatidylcholine (1-16:1, 2-18:1) transport, ER membrane-cell envelope | phosphatidylcholine (1-16:1, 2-18:1) [endoplasmic reticulum membrane] <=> phosphatidylcholine (1-16:1, 2-18:1) [cell envelope] | several | - | - | -
r_3883: phosphatidylcholine (1-18:0, 2-18:1) transport, ER membrane-cell envelope | phosphatidylcholine (1-18:0, 2-18:1) [endoplasmic reticulum membrane] <=> phosphatidylcholine (1-18:0, 2-18:1) [cell envelope] | several | - | - | -
r_3884: phosphatidylcholine (1-18:1, 2-18:1) transport, ER membrane-cell envelope | phosphatidylcholine (1-18:1, 2-18:1) [endoplasmic reticulum membrane] <=> phosphatidylcholine (1-18:1, 2-18:1) [cell envelope] | several | - | - | -
r_3893: phosphatidyl-L-serine (1-16:0, 2-16:1) transport, ER membrane-cell envelope | phosphatidyl-L-serine (1-16:0, 2-16:1) [endoplasmic reticulum membrane] <=> phosphatidyl-L-serine (1-16:0, 2-16:1) [cell envelope] | several | - | YIL048W [Komagataella_pastoris@Seq_1797] | -
r_3894: phosphatidyl-L-serine (1-16:1, 2-16:1) transport, ER membrane-cell envelope | phosphatidyl-L-serine (1-16:1, 2-16:1) [endoplasmic reticulum membrane] <=> phosphatidyl-L-serine (1-16:1, 2-16:1) [cell envelope] | several | - | YIL048W [Komagataella_pastoris@Seq_1797] | -
r_3895: phosphatidyl-L-serine (1-18:0, 2-16:1) transport, ER membrane-cell envelope | phosphatidyl-L-serine (1-18:0, 2-16:1) [endoplasmic reticulum membrane] <=> phosphatidyl-L-serine (1-18:0, 2-16:1) [cell envelope] | several | - | YIL048W [Komagataella_pastoris@Seq_1797] | -
r_3896: phosphatidyl-L-serine (1-18:1, 2-16:1) transport, ER membrane-cell envelope | phosphatidyl-L-serine (1-18:1, 2-16:1) [endoplasmic reticulum membrane] <=> phosphatidyl-L-serine (1-18:1, 2-16:1) [cell envelope] | several | - | YIL048W [Komagataella_pastoris@Seq_1797] | -
r_3897: phosphatidyl-L-serine (1-16:0, 2-18:1) transport, ER membrane-cell envelope | phosphatidyl-L-serine (1-16:0, 2-18:1) [endoplasmic reticulum membrane] <=> phosphatidyl-L-serine (1-16:0, 2-18:1) [cell envelope] | several | - | YIL048W [Komagataella_pastoris@Seq_1797] | -
r_3898: phosphatidyl-L-serine (1-16:1, 2-18:1) transport, ER membrane-cell envelope | phosphatidyl-L-serine (1-16:1, 2-18:1) [endoplasmic reticulum membrane] <=> phosphatidyl-L-serine (1-16:1, 2-18:1) [cell envelope] | several | - | YIL048W [Komagataella_pastoris@Seq_1797] | -
r_3899: phosphatidyl-L-serine (1-18:0, 2-18:1) transport, ER membrane-cell envelope | phosphatidyl-L-serine (1-18:0, 2-18:1) [endoplasmic reticulum membrane] <=> phosphatidyl-L-serine (1-18:0, 2-18:1) [cell envelope] | several | - | YIL048W [Komagataella_pastoris@Seq_1797] | -
r_3900: phosphatidyl-L-serine (1-18:1, 2-18:1) transport, ER membrane-cell envelope | phosphatidyl-L-serine (1-18:1, 2-18:1) [endoplasmic reticulum membrane] <=> phosphatidyl-L-serine (1-18:1, 2-18:1) [cell envelope] | several | - | YIL048W [Komagataella_pastoris@Seq_1797] | -
r_3901: lignoceric acid transport, cell envelope-ER membrane | lignoceric acid [cell envelope] <=> lignoceric acid [endoplasmic reticulum membrane] | several | - | - | -
r_3683: lignoceric acid transport, ER membrane-lipid particle | lignoceric acid [endoplasmic reticulum membrane] <=> lignoceric acid [lipid particle] | several | - | - | -
r_2217: fatty-acid--CoA ligase (lignoceric acid), lipid particle | coenzyme A + ATP + lignoceric acid <=> diphosphate + AMP + tetracosanoyl-CoA | lipid particle | - | YBR041W [Komagataella_pastoris@Seq_3755] | 22345606
r_3937: lignoceric acid transport, ER membrane-ER | lignoceric acid [endoplasmic reticulum membrane] <=> lignoceric acid [endoplasmic reticulum] | several | - | - | -
r_3902: cerotic acid transport, cell envelope-ER membrane | cerotic acid [cell envelope] <=> cerotic acid [endoplasmic reticulum membrane] | several | - | - | -
r_3684: cerotic acid transport, ER membrane-lipid particle | cerotic acid [endoplasmic reticulum membrane] <=> cerotic acid [lipid particle] | several | - | - | -
r_2218: fatty-acid--CoA ligase (cerotic acid), lipid particle | coenzyme A + ATP + cerotic acid <=> diphosphate + AMP + hexacosanoyl-CoA | lipid particle | - | YBR041W [Komagataella_pastoris@Seq_3755] | 22345606
r_3938: cerotic acid transport, ER membrane-ER | cerotic acid [endoplasmic reticulum membrane] <=> cerotic acid [endoplasmic reticulum] | several | - | - | -
r_3903: phosphatidate (1-16:0, 2-16:1) transport, cell envelope-ER membrane | phosphatidate (1-16:0, 2-16:1) [cell envelope] <=> phosphatidate (1-16:0, 2-16:1) [endoplasmic reticulum membrane] | several | - | - | -
r_3759: phosphatidate (1-16:0, 2-16:1) transport, ER membrane-mitochondrial membrane | phosphatidate (1-16:0, 2-16:1) [endoplasmic reticulum membrane] <=> phosphatidate (1-16:0, 2-16:1) [mitochondrial membrane] | several | - | - | -
r_3797: phosphatidate (1-16:0, 2-16:1) transport, ER membrane-Golgi membrane | phosphatidate (1-16:0, 2-16:1) [endoplasmic reticulum membrane] <=> phosphatidate (1-16:0, 2-16:1) [Golgi membrane] | several | - | - | -
r_3332: PA kinase (1-16:0, 2-16:1), Golgi membrane | phosphatidate (1-16:0, 2-16:1) + ATP <=> ADP + 1,2-diacylglycerol 3-diphosphate (1-16:0, 2-16:1) | Golgi membrane | - | - | -
r_3829: phosphatidate (1-16:0, 2-16:1) transport, ER membrane-vacuolar membrane | phosphatidate (1-16:0, 2-16:1) [endoplasmic reticulum membrane] <=> phosphatidate (1-16:0, 2-16:1) [vacuolar membrane] | several | - | - | -
r_3340: PA kinase (1-16:0, 2-16:1), vacuolar membrane | phosphatidate (1-16:0, 2-16:1) + ATP <=> ADP + 1,2-diacylglycerol 3-diphosphate (1-16:0, 2-16:1) | vacuolar membrane | - | - | -
r_4080: phosphatidate (1-16:0, 2-16:1) [endoplasmic reticulum membrane] SLIME rxn | phosphatidate (1-16:0, 2-16:1) [endoplasmic reticulum membrane] => 0.64487 phosphatidate backbone [endoplasmic reticulum membrane] + 0.256429 C16:0 chain [cytoplasm] + 0.254413 C16:1 chain [cytoplasm] | several | - | - | -
r_3904: phosphatidate (1-16:1, 2-16:1) transport, cell envelope-ER membrane | phosphatidate (1-16:1, 2-16:1) [cell envelope] <=> phosphatidate (1-16:1, 2-16:1) [endoplasmic reticulum membrane] | several | - | - | -
r_3760: phosphatidate (1-16:1, 2-16:1) transport, ER membrane-mitochondrial membrane | phosphatidate (1-16:1, 2-16:1) [endoplasmic reticulum membrane] <=> phosphatidate (1-16:1, 2-16:1) [mitochondrial membrane] | several | - | - | -
r_3798: phosphatidate (1-16:1, 2-16:1) transport, ER membrane-Golgi membrane | phosphatidate (1-16:1, 2-16:1) [endoplasmic reticulum membrane] <=> phosphatidate (1-16:1, 2-16:1) [Golgi membrane] | several | - | - | -
r_3333: PA kinase (1-16:1, 2-16:1), Golgi membrane | phosphatidate (1-16:1, 2-16:1) + ATP <=> ADP + 1,2-diacylglycerol 3-diphosphate (1-16:1, 2-16:1) | Golgi membrane | - | - | -
r_3830: phosphatidate (1-16:1, 2-16:1) transport, ER membrane-vacuolar membrane | phosphatidate (1-16:1, 2-16:1) [endoplasmic reticulum membrane] <=> phosphatidate (1-16:1, 2-16:1) [vacuolar membrane] | several | - | - | -
r_3341: PA kinase (1-16:1, 2-16:1), vacuolar membrane | phosphatidate (1-16:1, 2-16:1) + ATP <=> ADP + 1,2-diacylglycerol 3-diphosphate (1-16:1, 2-16:1) | vacuolar membrane | - | - | -
r_4082: phosphatidate (1-16:1, 2-16:1) [endoplasmic reticulum membrane] SLIME rxn | phosphatidate (1-16:1, 2-16:1) [endoplasmic reticulum membrane] => 0.64487 phosphatidate backbone [endoplasmic reticulum membrane] + 0.508826 C16:1 chain [cytoplasm] | several | - | - | -
r_3905: phosphatidate (1-18:0, 2-16:1) transport, cell envelope-ER membrane | phosphatidate (1-18:0, 2-16:1) [cell envelope] <=> phosphatidate (1-18:0, 2-16:1) [endoplasmic reticulum membrane] | several | - | - | -
r_3761: phosphatidate (1-18:0, 2-16:1) transport, ER membrane-mitochondrial membrane | phosphatidate (1-18:0, 2-16:1) [endoplasmic reticulum membrane] <=> phosphatidate (1-18:0, 2-16:1) [mitochondrial membrane] | several | - | - | -
r_3799: phosphatidate (1-18:0, 2-16:1) transport, ER membrane-Golgi membrane | phosphatidate (1-18:0, 2-16:1) [endoplasmic reticulum membrane] <=> phosphatidate (1-18:0, 2-16:1) [Golgi membrane] | several | - | - | -
r_3334: PA kinase (1-18:0, 2-16:1), Golgi membrane | phosphatidate (1-18:0, 2-16:1) + ATP <=> ADP + 1,2-diacylglycerol 3-diphosphate (1-18:0, 2-16:1) | Golgi membrane | - | - | -
r_3831: phosphatidate (1-18:0, 2-16:1) transport, ER membrane-vacuolar membrane | phosphatidate (1-18:0, 2-16:1) [endoplasmic reticulum membrane] <=> phosphatidate (1-18:0, 2-16:1) [vacuolar membrane] | several | - | - | -
r_3342: PA kinase (1-18:0, 2-16:1), vacuolar membrane | phosphatidate (1-18:0, 2-16:1) + ATP <=> ADP + 1,2-diacylglycerol 3-diphosphate (1-18:0, 2-16:1) | vacuolar membrane | - | - | -
r_4084: phosphatidate (1-18:0, 2-16:1) [endoplasmic reticulum membrane] SLIME rxn | phosphatidate (1-18:0, 2-16:1) [endoplasmic reticulum membrane] => 0.67494 phosphatidate backbone [endoplasmic reticulum membrane] + 0.254413 C16:1 chain [cytoplasm] + 0.284483 C18:0 chain [cytoplasm] | several | - | - | -
r_3906: phosphatidate (1-18:1, 2-16:1) transport, cell envelope-ER membrane | phosphatidate (1-18:1, 2-16:1) [cell envelope] <=> phosphatidate (1-18:1, 2-16:1) [endoplasmic reticulum membrane] | several | - | - | -
r_3762: phosphatidate (1-18:1, 2-16:1) transport, ER membrane-mitochondrial membrane | phosphatidate (1-18:1, 2-16:1) [endoplasmic reticulum membrane] <=> phosphatidate (1-18:1, 2-16:1) [mitochondrial membrane] | several | - | - | -
r_3800: phosphatidate (1-18:1, 2-16:1) transport, ER membrane-Golgi membrane | phosphatidate (1-18:1, 2-16:1) [endoplasmic reticulum membrane] <=> phosphatidate (1-18:1, 2-16:1) [Golgi membrane] | several | - | - | -
r_3335: PA kinase (1-18:1, 2-16:1), Golgi membrane | phosphatidate (1-18:1, 2-16:1) + ATP <=> ADP + 1,2-diacylglycerol 3-diphosphate (1-18:1, 2-16:1) | Golgi membrane | - | - | -
r_3832: phosphatidate (1-18:1, 2-16:1) transport, ER membrane-vacuolar membrane | phosphatidate (1-18:1, 2-16:1) [endoplasmic reticulum membrane] <=> phosphatidate (1-18:1, 2-16:1) [vacuolar membrane] | several | - | - | -
r_3343: PA kinase (1-18:1, 2-16:1), vacuolar membrane | phosphatidate (1-18:1, 2-16:1) + ATP <=> ADP + 1,2-diacylglycerol 3-diphosphate (1-18:1, 2-16:1) | vacuolar membrane | - | - | -
r_4086: phosphatidate (1-18:1, 2-16:1) [endoplasmic reticulum membrane] SLIME rxn | phosphatidate (1-18:1, 2-16:1) [endoplasmic reticulum membrane] => 0.672924 phosphatidate backbone [endoplasmic reticulum membrane] + 0.254413 C16:1 chain [cytoplasm] + 0.282467 C18:1 chain [cytoplasm] | several | - | - | -
r_3911: 1-phosphatidyl-1D-myo-inositol 4-phosphate (1-16:0, 2-16:1) transport, cell envelope-ER membrane | 1-phosphatidyl-1D-myo-inositol 4-phosphate (1-16:0, 2-16:1) [cell envelope] <=> 1-phosphatidyl-1D-myo-inositol 4-phosphate (1-16:0, 2-16:1) [endoplasmic reticulum membrane] | several | - | - | -
r_3912: 1-phosphatidyl-1D-myo-inositol 4-phosphate (1-16:1, 2-16:1) transport, cell envelope-ER membrane | 1-phosphatidyl-1D-myo-inositol 4-phosphate (1-16:1, 2-16:1) [cell envelope] <=> 1-phosphatidyl-1D-myo-inositol 4-phosphate (1-16:1, 2-16:1) [endoplasmic reticulum membrane] | several | - | - | -
r_3913: 1-phosphatidyl-1D-myo-inositol 4-phosphate (1-18:0, 2-16:1) transport, cell envelope-ER membrane | 1-phosphatidyl-1D-myo-inositol 4-phosphate (1-18:0, 2-16:1) [cell envelope] <=> 1-phosphatidyl-1D-myo-inositol 4-phosphate (1-18:0, 2-16:1) [endoplasmic reticulum membrane] | several | - | - | -
r_3914: 1-phosphatidyl-1D-myo-inositol 4-phosphate (1-18:1, 2-16:1) transport, cell envelope-ER membrane | 1-phosphatidyl-1D-myo-inositol 4-phosphate (1-18:1, 2-16:1) [cell envelope] <=> 1-phosphatidyl-1D-myo-inositol 4-phosphate (1-18:1, 2-16:1) [endoplasmic reticulum membrane] | several | - | - | -
r_3915: 1-phosphatidyl-1D-myo-inositol 4-phosphate (1-16:0, 2-18:1) transport, cell envelope-ER membrane | 1-phosphatidyl-1D-myo-inositol 4-phosphate (1-16:0, 2-18:1) [cell envelope] <=> 1-phosphatidyl-1D-myo-inositol 4-phosphate (1-16:0, 2-18:1) [endoplasmic reticulum membrane] | several | - | - | -
r_3916: 1-phosphatidyl-1D-myo-inositol 4-phosphate (1-16:1, 2-18:1) transport, cell envelope-ER membrane | 1-phosphatidyl-1D-myo-inositol 4-phosphate (1-16:1, 2-18:1) [cell envelope] <=> 1-phosphatidyl-1D-myo-inositol 4-phosphate (1-16:1, 2-18:1) [endoplasmic reticulum membrane] | several | - | - | -
r_3917: 1-phosphatidyl-1D-myo-inositol 4-phosphate (1-18:0, 2-18:1) transport, cell envelope-ER membrane | 1-phosphatidyl-1D-myo-inositol 4-phosphate (1-18:0, 2-18:1) [cell envelope] <=> 1-phosphatidyl-1D-myo-inositol 4-phosphate (1-18:0, 2-18:1) [endoplasmic reticulum membrane] | several | - | - | -
r_3918: 1-phosphatidyl-1D-myo-inositol 4-phosphate (1-18:1, 2-18:1) transport, cell envelope-ER membrane | 1-phosphatidyl-1D-myo-inositol 4-phosphate (1-18:1, 2-18:1) [cell envelope] <=> 1-phosphatidyl-1D-myo-inositol 4-phosphate (1-18:1, 2-18:1) [endoplasmic reticulum membrane] | several | - | - | -
r_3919: 1-phosphatidyl-1D-myo-inositol 4,5-bisphosphate (1-16:0, 2-16:1) transport, cell envelope-ER membrane | 1-phosphatidyl-1D-myo-inositol 4,5-bisphosphate (1-16:0, 2-16:1) [cell envelope] <=> 1-phosphatidyl-1D-myo-inositol 4,5-bisphosphate (1-16:0, 2-16:1) [endoplasmic reticulum membrane] | several | - | - | -
r_3920: 1-phosphatidyl-1D-myo-inositol 4,5-bisphosphate (1-16:1, 2-16:1) transport, cell envelope-ER membrane | 1-phosphatidyl-1D-myo-inositol 4,5-bisphosphate (1-16:1, 2-16:1) [cell envelope] <=> 1-phosphatidyl-1D-myo-inositol 4,5-bisphosphate (1-16:1, 2-16:1) [endoplasmic reticulum membrane] | several | - | - | -
r_3921: 1-phosphatidyl-1D-myo-inositol 4,5-bisphosphate (1-18:0, 2-16:1) transport, cell envelope-ER membrane | 1-phosphatidyl-1D-myo-inositol 4,5-bisphosphate (1-18:0, 2-16:1) [cell envelope] <=> 1-phosphatidyl-1D-myo-inositol 4,5-bisphosphate (1-18:0, 2-16:1) [endoplasmic reticulum membrane] | several | - | - | -
r_3922: 1-phosphatidyl-1D-myo-inositol 4,5-bisphosphate (1-18:1, 2-16:1) transport, cell envelope-ER membrane | 1-phosphatidyl-1D-myo-inositol 4,5-bisphosphate (1-18:1, 2-16:1) [cell envelope] <=> 1-phosphatidyl-1D-myo-inositol 4,5-bisphosphate (1-18:1, 2-16:1) [endoplasmic reticulum membrane] | several | - | - | -
r_3923: 1-phosphatidyl-1D-myo-inositol 4,5-bisphosphate (1-16:0, 2-18:1) transport, cell envelope-ER membrane | 1-phosphatidyl-1D-myo-inositol 4,5-bisphosphate (1-16:0, 2-18:1) [cell envelope] <=> 1-phosphatidyl-1D-myo-inositol 4,5-bisphosphate (1-16:0, 2-18:1) [endoplasmic reticulum membrane] | several | - | - | -
r_3924: 1-phosphatidyl-1D-myo-inositol 4,5-bisphosphate (1-16:1, 2-18:1) transport, cell envelope-ER membrane | 1-phosphatidyl-1D-myo-inositol 4,5-bisphosphate (1-16:1, 2-18:1) [cell envelope] <=> 1-phosphatidyl-1D-myo-inositol 4,5-bisphosphate (1-16:1, 2-18:1) [endoplasmic reticulum membrane] | several | - | - | -
r_3925: 1-phosphatidyl-1D-myo-inositol 4,5-bisphosphate (1-18:0, 2-18:1) transport, cell envelope-ER membrane | 1-phosphatidyl-1D-myo-inositol 4,5-bisphosphate (1-18:0, 2-18:1) [cell envelope] <=> 1-phosphatidyl-1D-myo-inositol 4,5-bisphosphate (1-18:0, 2-18:1) [endoplasmic reticulum membrane] | several | - | - | -
r_3926: 1-phosphatidyl-1D-myo-inositol 4,5-bisphosphate (1-18:1, 2-18:1) transport, cell envelope-ER membrane | 1-phosphatidyl-1D-myo-inositol 4,5-bisphosphate (1-18:1, 2-18:1) [cell envelope] <=> 1-phosphatidyl-1D-myo-inositol 4,5-bisphosphate (1-18:1, 2-18:1) [endoplasmic reticulum membrane] | several | - | - | -
r_3927: zymosteryl palmitoleate transport, ER membrane-cell envelope | zymosteryl palmitoleate [endoplasmic reticulum membrane] <=> zymosteryl palmitoleate [cell envelope] | several | - | - | -
r_3262: zymosteryl ester hydrolase (16:1), cell envelope | H2O + zymosteryl palmitoleate => H+ + zymosterol + palmitoleate | cell envelope | 3.1.1.13 | YLL012W [Komagataella_pastoris@Seq_4472] | 15632184
r_3928: zymosteryl oleate transport, ER membrane-cell envelope | zymosteryl oleate [endoplasmic reticulum membrane] <=> zymosteryl oleate [cell envelope] | several | - | - | -
r_3263: zymosteryl ester hydrolase (18:1), cell envelope | H2O + zymosteryl oleate => H+ + zymosterol + oleate | cell envelope | 3.1.1.13 | YLL012W [Komagataella_pastoris@Seq_4472] | 15632184
r_3940: phosphate transport, ER-ER membrane | phosphate [endoplasmic reticulum] => phosphate [endoplasmic reticulum membrane] | several | - | - | -
r_3949: 1-phosphatidyl-1D-myo-inositol 3,5-bisphosphate (1-16:0, 2-16:1) transport, vacuolar membrane-cell envelope | 1-phosphatidyl-1D-myo-inositol 3,5-bisphosphate (1-16:0, 2-16:1) [vacuolar membrane] <=> 1-phosphatidyl-1D-myo-inositol 3,5-bisphosphate (1-16:0, 2-16:1) [cell envelope] | several | - | - | -
r_3950: 1-phosphatidyl-1D-myo-inositol 3,5-bisphosphate (1-16:1, 2-16:1) transport, vacuolar membrane-cell envelope | 1-phosphatidyl-1D-myo-inositol 3,5-bisphosphate (1-16:1, 2-16:1) [vacuolar membrane] <=> 1-phosphatidyl-1D-myo-inositol 3,5-bisphosphate (1-16:1, 2-16:1) [cell envelope] | several | - | - | -
r_3951: 1-phosphatidyl-1D-myo-inositol 3,5-bisphosphate (1-18:0, 2-16:1) transport, vacuolar membrane-cell envelope | 1-phosphatidyl-1D-myo-inositol 3,5-bisphosphate (1-18:0, 2-16:1) [vacuolar membrane] <=> 1-phosphatidyl-1D-myo-inositol 3,5-bisphosphate (1-18:0, 2-16:1) [cell envelope] | several | - | - | -
r_3952: 1-phosphatidyl-1D-myo-inositol 3,5-bisphosphate (1-18:1, 2-16:1) transport, vacuolar membrane-cell envelope | 1-phosphatidyl-1D-myo-inositol 3,5-bisphosphate (1-18:1, 2-16:1) [vacuolar membrane] <=> 1-phosphatidyl-1D-myo-inositol 3,5-bisphosphate (1-18:1, 2-16:1) [cell envelope] | several | - | - | -
r_3953: 1-phosphatidyl-1D-myo-inositol 3,5-bisphosphate (1-16:0, 2-18:1) transport, vacuolar membrane-cell envelope | 1-phosphatidyl-1D-myo-inositol 3,5-bisphosphate (1-16:0, 2-18:1) [vacuolar membrane] <=> 1-phosphatidyl-1D-myo-inositol 3,5-bisphosphate (1-16:0, 2-18:1) [cell envelope] | several | - | - | -
r_3954: 1-phosphatidyl-1D-myo-inositol 3,5-bisphosphate (1-16:1, 2-18:1) transport, vacuolar membrane-cell envelope | 1-phosphatidyl-1D-myo-inositol 3,5-bisphosphate (1-16:1, 2-18:1) [vacuolar membrane] <=> 1-phosphatidyl-1D-myo-inositol 3,5-bisphosphate (1-16:1, 2-18:1) [cell envelope] | several | - | - | -
r_3955: 1-phosphatidyl-1D-myo-inositol 3,5-bisphosphate (1-18:0, 2-18:1) transport, vacuolar membrane-cell envelope | 1-phosphatidyl-1D-myo-inositol 3,5-bisphosphate (1-18:0, 2-18:1) [vacuolar membrane] <=> 1-phosphatidyl-1D-myo-inositol 3,5-bisphosphate (1-18:0, 2-18:1) [cell envelope] | several | - | - | -
r_3956: 1-phosphatidyl-1D-myo-inositol 3,5-bisphosphate (1-18:1, 2-18:1) transport, vacuolar membrane-cell envelope | 1-phosphatidyl-1D-myo-inositol 3,5-bisphosphate (1-18:1, 2-18:1) [vacuolar membrane] <=> 1-phosphatidyl-1D-myo-inositol 3,5-bisphosphate (1-18:1, 2-18:1) [cell envelope] | several | - | - | -
r_3957: H+ transport, mitochondrion-mitochondrial membrane | H+ [mitochondrion] <=> H+ [mitochondrial membrane] | several | - | - | -
r_3961: phosphate transport, mitochondrion-mitochondrial membrane | phosphate [mitochondrion] <=> phosphate [mitochondrial membrane] | several | - | YER053C [Komagataella_pastoris@Seq_2982] or YJR077C [Komagataella_pastoris@Seq_3793] or YLR348C [Komagataella_pastoris@Seq_3096] | -
r_3962: diphosphate transport, mitochondrion-mitochondrial membrane | diphosphate [mitochondrion] <=> diphosphate [mitochondrial membrane] | several | - | - | -
r_4046: non-growth associated maintenance reaction | ATP + H2O => ADP + H+ + phosphate | cytoplasm | - | - | -
r_4047: protein pseudoreaction | 0.527012 Ala-tRNA(Ala) + 0.184592 Arg-tRNA(Arg) + 0.11682 Asn-tRNA(Asn) + 0.341731 Asp-tRNA(Asp) + 0.00758126 Cys-tRNA(Cys) + 0.12107 Gln-tRNA(Gln) + 0.34667 Glu-tRNA(Glu) + 0.333575 Gly-tRNA(Gly) + 0.0761572 His-tRNA(His) + 0.22135 Ile-tRNA(Ile) + 0.340467 Leu-tRNA(Leu) + 0.328751 Lys-tRNA(Lys) + 0.0582379 Met-tRNA(Met) + 0.153808 Phe-tRNA(Phe) + 0.189187 Pro-tRNA(Pro) + 0.212964 Ser-tRNA(Ser) + 0.219857 Thr-tRNA(Thr) + 0.0326224 Trp-tRNA(Trp) + 0.117165 Tyr-tRNA(Tyr) + 0.30394 Val-tRNA(Val) => 0.527012 tRNA(Ala) + 0.184592 tRNA(Arg) + 0.11682 tRNA(Asn) + 0.341731 tRNA(Asp) + 0.00758126 tRNA(Cys) + 0.12107 tRNA(Gln) + 0.34667 tRNA(Glu) + 0.333575 tRNA(Gly) + 0.0761572 tRNA(His) + 0.22135 tRNA(Ile) + 0.340467 tRNA(Leu) + 0.328751 tRNA(Lys) + 0.0582379 tRNA(Met) + 0.153808 tRNA(Phe) + 0.189187 tRNA(Pro) + 0.212964 tRNA(Ser) + 0.219857 tRNA(Thr) + 0.0326224 tRNA(Trp) + 0.117165 tRNA(Tyr) + 0.30394 tRNA(Val) + protein | cytoplasm | - | - | -
r_4219: D-aminoacyl-tRNA deacylase (DTD) (EC 3.1.1.96) (D-tyrosyl-tRNA(Tyr) deacylase) (Gly-tRNA(Ala) deacylase) (EC 3.1.1.-) | H2O + D-tyrosyl-tRNA(Tyr) <=> H+ + tRNA(Tyr) + D-tyrosine | cytoplasm | 3.1.1.96, 3.1.1.- | YDL219W [Komagataella_pastoris@Seq_1602] | -
r_4066: ceramide-1 (C24) [Golgi] SLIME rxn | ceramide-1 (C24) [Golgi] => 0.652142 ceramide backbone [Golgi] + 0.284483 C18:0 chain [cytoplasm] + 0.368644 C24:0 chain [cytoplasm] | several | - | - | -
r_4067: ceramide-1 (C26) [Golgi] SLIME rxn | ceramide-1 (C26) [Golgi] => 0.680196 ceramide backbone [Golgi] + 0.284483 C18:0 chain [cytoplasm] + 0.396698 C26:0 chain [cytoplasm] | several | - | - | -
r_4068: ceramide-2 (C24) [Golgi] SLIME rxn | ceramide-2 (C24) [Golgi] => 0.668141 ceramide backbone [Golgi] + 0.284483 C18:0 chain [cytoplasm] + 0.368644 C24:0 chain [cytoplasm] | several | - | - | -
r_4069: ceramide-2 (C26) [Golgi] SLIME rxn | ceramide-2 (C26) [Golgi] => 0.696195 ceramide backbone [Golgi] + 0.284483 C18:0 chain [cytoplasm] + 0.396698 C26:0 chain [cytoplasm] | several | - | - | -
r_4074: ceramide-4 (C24) [Golgi] SLIME rxn | ceramide-4 (C24) [Golgi] => 0.70014 ceramide backbone [Golgi] + 0.284483 C18:0 chain [cytoplasm] + 0.368644 C24:0 chain [cytoplasm] | several | - | - | -
r_4075: ceramide-4 (C26) [Golgi] SLIME rxn | ceramide-4 (C26) [Golgi] => 0.728194 ceramide backbone [Golgi] + 0.284483 C18:0 chain [cytoplasm] + 0.396698 C26:0 chain [cytoplasm] | several | - | - | -